360107.7 (emmamglass/ProbioticsAndWomensHealth): Selenocompound metabolism
Organism: Campylobacter hominis ATCC BAA-381
6 reactions and 16 genes.
The model file names no subsystems; reactions are grouped by the subsystem or pathway that their identifiers have in BiGG, VMH, KEGG or MetaCyc, so a group may be only a fragment of its pathway.
Identifiers like mhad:B586_16720 are KEGG genes, often of other species, which seem to stand in for this genome's matching genes.

1. Hydrogen selenide:NADP+ oxidoreductase, EC 1.8.1.-, 1.8.1.9
   Selenite + 3 NADPH + 4 H+ ⇌ Selenide + 3 H2O + 3 NADP  (cytosol)
   Genes: mhad:B586_16720 or tto:Thethe_00299 or buz:AYM40_20745 or cha:CHAB381_0214 or cha:CHAB381_1320

2. Selenide,Water Dikinase, EC 2.7.9.3
   H2O + ATP + Selenide ⇌ Phosphate + AMP + H+ + Selenophosphate  (cytosol)
   Genes: msq:BKP64_05535 or cha:CHAB381_1778

3. Selenocysteine synthase, EC 2.9.1.1
   Selenophosphate + L-Seryl-tRNA(Sec) ⇌ L-Selenocysteinyl-tRNA(Sec) + Phosphate + 2 H+  (cytosol)
   Genes: cha:CHAB381_0765

4. methaneselenol:NADP+ oxidoreductase, EC 1.8.1.9
   Methylselenic acid + 2 NADPH + 3 H+ ⇌ Methaneselenol + 2 H2O + 2 NADP  (cytosol)
   Genes: mhad:B586_16720 or tto:Thethe_00299 or buz:AYM40_20745 or cha:CHAB381_0214 or cha:CHAB381_1320

5. ATP:selenate adenylyltransferase, EC 2.7.7.4
   Selenate + ATP ⇌ Adenylylselenate + PPi  (cytosol)
   Genes: brr:C1N80_09495 or aol:S58_11700 or apt:APA01_11630 or rpe:RPE_1761 or pmob:HG718_01310 or ckl:CKL_1795

6. 5-methyltetrahydropteroyltri-L-glutamate:L-selenohomocysteine Se-methyltransferase, EC 2.1.1.13, 2.1.1.14
   Selenohomocysteine + 5-Methyltetrahydropteroyltri-L-glutamate ⇌ Selenomethionine + Tetrahydropteroyltri-L-glutamate  (cytosol)
   Genes: cha:CHAB381_1170 or daa:AKL17_2636

Genes: mhad:B586_16720, tto:Thethe_00299, buz:AYM40_20745, cha:CHAB381_0214, cha:CHAB381_1320, brr:C1N80_09495, aol:S58_11700, apt:APA01_11630, rpe:RPE_1761, pmob:HG718_01310, ckl:CKL_1795, cha:CHAB381_0765, cha:CHAB381_1170, daa:AKL17_2636, msq:BKP64_05535, cha:CHAB381_1778